AGORA 1.03 Streptococcus cristatus ATCC 51100: Histidine metabolism
Organism: Streptococcus cristatus ATCC 51100
5 reactions and 6 genes.

1. Histidase
   L-histidine => Ammonium + Urocanate  (cytosol)
   Genes: g.3631.peg.1323

2. Urocanase, EC 4.2.1.49
   H2O + Urocanate => 4-Imidazolone-5-propanoate  (cytosol)
   Genes: g.3631.peg.1447

3. Imidazolonepropionase, EC 3.5.2, 3.5.2.7
   4-Imidazolone-5-propanoate + H2O => N-Formimidoyl-L-glutamate + H+  (cytosol)
   Genes: g.3631.peg.1261

4. formimidoylglutamase, EC 3.5.3.8
   N-Formimidoyl-L-glutamate + H2O + H+ => Formamide + L-glutamate(1-)  (cytosol)
   Genes: g.3631.peg.1830 or g.3631.peg.1085

5. Histidine Decarboxylase, EC 4.1.1.22, 4.1.1.28
   H+ + L-histidine => CO2 + histamium  (cytosol)
   Genes: g.3631.peg.734